AGORA2 Propionibacterium acnes KPA171202: Arginine and proline metabolism
Organism: Propionibacterium acnes KPA171202
22 reactions and 19 genes.
Reactions are grouped by the subsystem they have in other AGORA2 strains.

1. 1-Pyrroline-4-hydroxy-2-carboxylate aminohydrolase (decyclizing) (1P4H2CBXLAH), EC 3.5.4.22
   1-Pyrroline-4-hydroxy-2-carboxylate + H2O + H+ <-> 2,5-Dioxopentanoate + Ammonium  (cytoplasm)
   Genes: g.580.peg.896
   MetaNetX MNXR93752

2. acetylglutamate kinase (ACGK), EC 2.7.2.8
   N-acetyl-L-glutamate(2-) + ATP -> N-acetyl-L-gamma-glutamyl phosphate(3-) + ADP  (cytoplasm)
   Genes: 267747.3.1392_19_1.peg
   MetaNetX MNXR382

3. acetylornithine transaminase (ACOTA), EC 2.6.1.11
   N(2)-acetyl-L-ornithine + 2-Oxoglutarate <-> 2-acetamido-5-oxopentanoate + L-glutamate  (cytoplasm)
   Genes: 267747.3.1393_7.peg
   MetaNetX MNXR30610

4. glutamate 5-kinase (GLU5K), EC 2.7.2.11
   ATP + L-glutamate -> ADP + L-Glutamate 5-phosphate  (cytoplasm)
   Genes: 267747.3.869.peg
   MetaNetX MNXR32778

5. Adenosylmethionine Decarboxylase (ADMDCr), EC 4.1.1.50
   S-Adenosyl-L-methionine + H+ <-> S-Adenosylmethioninamine + CO2  (cytoplasm)
   MetaNetX MNXR484

6. allophanate hydrolase (ALPHNH), EC 3.5.1.54
   Allophanate + H2O + 3 H+ -> 2 CO2 + 2 Ammonium  (cytoplasm)
   Genes: g.580.peg.1828 and g.580.peg.1325
   MetaNetX MNXR81667

7. Arginine deiminase (ARGDA), EC 3.5.3.6
   L-arginine + H2O -> L-citrulline + Ammonium  (cytoplasm)
   Genes: g.580.peg.1465 or g.580.peg.1465
   MetaNetX MNXR81722

8. Carbamate kinase (CBMKr), EC 2.7.2.2
   ATP + CO2 + Ammonium <-> ADP + Carbamoyl phosphate + 2 H+  (cytoplasm)
   Genes: g.580.peg.1157
   MetaNetX MNXR81878

9. N-acetylornithine carbamoyltransferase (ACOCT), EC 2.1.3.9
   N(2)-acetyl-L-ornithine + Carbamoyl phosphate -> N-Acetyl-L-citrulline + phosphate  (cytoplasm)
   Genes: 267747.1.peg.574
   MetaNetX MNXR8742

10. L-Erythro-4-Hydroxyglutamate:2-Oxoglutarate Aminotransferase (EHGLAT), EC 2.6.1.1
   2-Oxoglutarate + erythro-4-hydroxy-L-glutamate(1-) -> 4-hydroxy-2-oxoglutarate(2-) + L-glutamate  (cytoplasm)
   Genes: g.580.peg.2237
   MetaNetX MNXR33771

11. 2-dehydro-3-deoxy-phosphogluconate aldolase (DDPGA), EC 4.1.2.14
   4-hydroxy-2-oxoglutarate(2-) <-> glyoxylate + Pyruvate  (cytoplasm)
   Genes: ((g.580.peg.1145 or g.580.peg.1487) and (g.580.peg.1487 or g.580.peg.1145)) or g.580.peg.1145 or g.580.peg.1487
   MetaNetX MNXR1487

12. gamma-glutamyl-gamma aminobutyric acid dehydrogenase (GGGABADr), EC 1.2.1.-
   gamma-glutamyl-gamma-butyraldehyde + H2O + NADP+ <-> gamma-glutamyl-gamma aminobutyric acid + 2 H+ + NADPH  (cytoplasm)
   Genes: g.580.peg.1790
   MetaNetX MNXR2598

13. Gamma-glutamyl-gamma aminobutyric acid dehydrogenase, NAD (GGGABARr), EC 1.2.1.-
   gamma-glutamyl-gamma-butyraldehyde + H2O + NAD+ <-> gamma-glutamyl-gamma aminobutyric acid + 2 H+ + NADH  (cytoplasm)
   Genes: g.580.peg.1790
   MetaNetX MNXR85589

14. methylthioadenosine nucleosidase (MTAN), EC 3.2.2.16
   5-Methylthioadenosine + H2O -> 5-Methylthio-D-ribose + Adenine  (cytoplasm)
   Genes: g.580.peg.603 and g.580.peg.603
   MetaNetX MNXR3638

15. ornithine cyclodeaminase (ORNCD), EC 4.3.1.12
   Ornithine -> Ammonium + L-proline  (cytoplasm)
   Genes: 267747.3.1327.peg
   MetaNetX MNXR83536

16. L-ProlineNADP+ 5-oxidoreductase (P5CRyr), EC 1.5.1.2
   NADP+ + L-proline <-> 1-Pyrroline-5-carboxylate + 2 H+ + NADPH  (cytoplasm)
   Genes: 267747.1.peg.310
   MetaNetX MNXR7299

17. L-ProlineNAD+ 5-Oxidoreductase (PRO1x), EC 1.5.1.2, 1.5.99.8
   NAD+ + L-proline -> 1-Pyrroline-5-carboxylate + 2 H+ + NADH  (cytoplasm)
   Genes: g.580.peg.1765
   Rhea 14108; KEGG R01248; MetaNetX MNXR102303

18. Proline Dehydrogenase (PROD2), EC 1.5.-.-, 1.5.99.8
   FAD + L-proline -> 1-Pyrroline-5-carboxylate + FADH2 + H+  (cytoplasm)
   Genes: g.580.peg.2217 or g.580.peg.1745
   KEGG R10507; MetaNetX MNXR103187

19. Proline dehydrogenase (trans-4-Hydroxy-L-proline) (PROD3), EC 1.5.99.8
   trans-4-hydroxy-L-proline + FAD <-> L-1-Pyrroline-3-hydroxy-5-carboxylate + FADH2 + H+  (cytoplasm)
   Genes: g.580.peg.1745 or g.580.peg.2217
   MetaNetX MNXR85051

20. Succinylarginine dihydrolase (SADH), EC 2.6.1.69
   2 H2O + 2 H+ + N2-Succinyl-L-arginine -> CO2 + 2 Ammonium + N2-Succinyl-L-ornithine  (cytoplasm)
   Genes: g.580.peg.1465
   MetaNetX MNXR84149

21. N-succinyl-L-citrulline desuccinylase (spontaneous) (SUCCITRDSs)
   H2O + N-succinyl-L-citrulline -> L-citrulline + H+ + Succinate  (cytoplasm)

22. putative succinylornthine synthesis (hypothetical reaction) (HYPSUCORNS)
   Ornithine + Succinate -> H2O + N2-Succinyl-L-ornithine  (cytoplasm)